A KEGG organism pathway
Organism: Chromohalobacter canadensis (Prokaryotes > Bacteria > other Gammaproteobacteria > Chromohalobacter)
Projected from a reference pathway through KEGG orthologs, so not all of it need apply to this organism.
Only part of this genome's gene assignments is listed here. (part 8 of 8)

Further reactions
* (R)-Malate <=> Pyruvate. (R)-Malate + NAD+ <=> Pyruvate + CO2 + NADH + H+ (R00215, EC 1.1.1.83). Catalysed by tartrate dehydrogenase/decarboxylase / D-malate dehydrogenase: SR908_04790.
* 4-Hydroxy-2-oxoglutarate <=> Glyoxylate. 4-Hydroxy-2-oxoglutarate <=> Pyruvate + Glyoxylate (R00470, EC 4.1.3.42). Catalysed by 2-dehydro-3-deoxyphosphogluconate aldolase / (4S)-4-hydroxy-2-oxoglutarate aldolase: SR908_04620.
* L-Asparagine <=> L-Aspartate. L-Asparagine + H2O <=> L-Aspartate + Ammonia (R00485, EC 3.5.1.1). Catalysed by L-asparaginase: SR908_01090.
* ITP <=> IMP. ITP + H2O <=> IMP + Diphosphate (R00720, EC 3.6.1.66). Catalysed by XTP/dITP diphosphohydrolase: rdgB; nucleoside triphosphate diphosphatase: mazG.
* ITP <=> IDP. ATP + IDP <=> ADP + ITP (R00722, EC 2.7.4.6). Catalysed by nucleoside-diphosphate kinase: ndk.
* Ethanol <=> Acetaldehyde. Ethanol + NADP+ <=> Acetaldehyde + NADPH + H+ (R00746, EC 1.1.1.2). Catalysed by alcohol dehydrogenase (NADP+): SR908_11610.
* Ethanol <=> Acetaldehyde. Ethanol + NAD+ <=> Acetaldehyde + NADH + H+ (R00754, EC 1.1.1.1). Catalysed by S-(hydroxymethyl)glutathione dehydrogenase / alcohol dehydrogenase: SR908_12420; alcohol dehydrogenase, propanol-preferring: adhP.
* Mannitol <=> D-Fructose. Mannitol + NAD+ <=> D-Fructose + NADH + H+ (R00868, EC 1.1.1.67). Catalysed by mannitol 2-dehydrogenase: SR908_10735.
* D-Ribose <=> D-Ribose 5-phosphate. ATP + D-Ribose <=> ADP + D-Ribose 5-phosphate (R01051, EC 2.7.1.15). Catalysed by ribokinase: SR908_00090.
* ADP-ribose <=> D-Ribose 5-phosphate. ADP-ribose + H2O <=> AMP + D-Ribose 5-phosphate (R01054, EC 3.6.1.13, 3.6.1.-). Catalysed by ADP-ribose diphosphatase: SR908_03450; ADP compounds hydrolase: nudE (SR908_03935).
* 2-Oxosuccinamate <=> Oxaloacetate. 2-Oxosuccinamate + H2O <=> Oxaloacetate + Ammonia (R00348, EC 3.5.1.3). Catalysed by omega-amidase: SR908_00640.
* 5-Methylcytosine <=> Thymine. 5-Methylcytosine + H2O <=> Thymine + Ammonia (R01411, EC 3.5.4.1). Catalysed by cytosine/creatinine deaminase: codA; cytosine/creatinine deaminase: SR908_03215.
* 1,4-beta-D-Xylan <=> D-Xylose. D-Xylose + 1,4-beta-D-Xylan <=> 1,4-beta-D-Xylan + H2O (R01433, EC 3.2.1.37). Catalysed by xylan 1,4-beta-xylosidase: SR908_13315.
* D-Xylose <=> D-Xylonolactone. D-Xylose + NAD+ <=> D-Xylonolactone + NADH + H+ (R01429, EC 1.1.1.175). Catalysed by D-xylose 1-dehydrogenase: SR908_16190.
* D-Xylonolactone <=> D-Xylonate. D-Xylonolactone + H2O <=> D-Xylonate (R02427, EC 3.1.1.110). Catalysed by xylono-1,5-lactonase: SR908_16180.
* D-Xylonate <=> 2-Dehydro-3-deoxy-D-xylonate. D-Xylonate <=> 2-Dehydro-3-deoxy-D-xylonate + H2O (R02429, EC 4.2.1.82). Catalysed by xylonate dehydratase: SR908_13325.
* Cob(I)alamin <=> Cobamide coenzyme. ATP + Cob(I)alamin <=> Triphosphate + Cobamide coenzyme (R01492, EC 2.5.1.17). Catalysed by cob(I)alamin adenosyltransferase: cobO.
* Deoxycytidine <=> dCMP. dCMP + H2O <=> Deoxycytidine + Orthophosphate (R01664, EC 3.1.3.5). Catalysed by 5'-nucleotidase: SR908_11350; 5'/3'-nucleotidase: surE.
* Pyridoxal <=> Pyridoxamine. Pyridoxamine + H2O + Oxygen <=> Pyridoxal + Ammonia + Hydrogen peroxide (R01710, EC 1.4.3.5). Catalysed by pyridoxamine 5'-phosphate oxidase: pdxH.
* Pyridoxal <=> Pyridoxine. Pyridoxine + Oxygen <=> Pyridoxal + Hydrogen peroxide (R01711, EC 1.4.3.5). Catalysed by pyridoxamine 5'-phosphate oxidase: pdxH.
* (R)-S-Lactoylglutathione <=> (R)-Lactate. (R)-S-Lactoylglutathione + H2O <=> Glutathione + (R)-Lactate (R01736, EC 3.1.2.6). Catalysed by hydroxyacylglutathione hydrolase: gloB (SR908_00605).
* O-Acetyl-L-homoserine <=> L-Homoserine. Acetyl-CoA + L-Homoserine <=> CoA + O-Acetyl-L-homoserine (R01776, EC 2.3.1.31). Catalysed by homoserine O-acetyltransferase/O-succinyltransferase: SR908_09160.
* Imidazole-4-acetaldehyde <=> Imidazole-4-acetate. Imidazole-4-acetaldehyde + NAD+ + H2O <=> Imidazole-4-acetate + NADH + H+ (R04065, EC 1.2.1.3). Catalysed by aldehyde dehydrogenase (NAD+): SR908_16015.
* Arachidonate <=> Phosphatidylcholine. Phosphatidylcholine + H2O <=> 1-Acyl-sn-glycero-3-phosphocholine + Arachidonate (R01317, EC 3.1.1.4). Catalysed by phospholipase A1/A2: SR908_14560.
* Nicotinamide-beta-riboside <=> Nicotinamide. Nicotinamide-beta-riboside + Orthophosphate <=> Nicotinamide + alpha-D-Ribose 1-phosphate (R02294, EC 2.4.2.1). Catalysed by purine-nucleoside phosphorylase: deoD.
* Nicotinamide-beta-riboside <=> Nicotinamide D-ribonucleotide. Nicotinamide D-ribonucleotide + H2O <=> Nicotinamide-beta-riboside + Orthophosphate (R02323, EC 3.1.3.5). Catalysed by 5'-nucleotidase: SR908_11350; 5'/3'-nucleotidase: surE.
* Nicotinamide D-ribonucleotide <=> NAD+. NAD+ + H2O <=> AMP + Nicotinamide D-ribonucleotide (R00103, EC 3.6.1.22, 3.6.1.9). Catalysed by NAD+ diphosphatase: nudC; nucleoside triphosphate diphosphatase: mazG.
* Nicotinamide D-ribonucleotide <=> NAD+. ATP + Nicotinamide D-ribonucleotide <=> Diphosphate + NAD+ (R00137, EC 2.7.7.1, 2.7.7.18). Catalysed by nicotinate-nucleotide adenylyltransferase: nadD; bifunctional NMN adenylyltransferase/nudix hydrolase: SR908_00070.
* Nicotinamide D-ribonucleotide <=> Nicotinate D-ribonucleotide. Nicotinamide D-ribonucleotide + H2O <=> Nicotinate D-ribonucleotide + Ammonia (R02322, EC 3.5.1.42). Catalysed by nicotinamide-nucleotide amidase: SR908_10630.
* Deoxycytidine <=> Deoxyuridine. Deoxycytidine + H2O <=> Deoxyuridine + Ammonia (R02485, EC 3.5.4.5). Catalysed by cytidine deaminase: cdd.
* Deoxyuridine <=> dUMP. dUMP + H2O <=> Deoxyuridine + Orthophosphate (R02102, EC 3.1.3.5). Catalysed by 5'-nucleotidase: SR908_11350; 5'/3'-nucleotidase: surE.
* Deoxyuridine <=> Uracil. Deoxyuridine + Orthophosphate <=> Uracil + 2-Deoxy-D-ribose 1-phosphate (R02484, EC 2.4.2.4, 2.4.2.1). Catalysed by thymidine phosphorylase: deoA; purine-nucleoside phosphorylase: deoD.
* (R)-Lactaldehyde <=> Methylglyoxal. (R)-Lactaldehyde + NAD+ <=> Methylglyoxal + NADH + H+ (R02527, EC 1.1.1.79). Catalysed by glyoxylate/hydroxypyruvate reductase: SR908_04595.
* (R)-S-Lactoylglutathione <=> Methylglyoxal. (R)-S-Lactoylglutathione <=> Glutathione + Methylglyoxal (R02530, EC 4.4.1.5). Catalysed by lactoylglutathione lyase: gloA (SR908_07055), SR908_10870.
* 2-Keto-D-gluconic acid <=> 6-Phospho-2-dehydro-D-gluconate. ATP + 2-Keto-D-gluconic acid <=> ADP + 6-Phospho-2-dehydro-D-gluconate (R02658, EC 2.7.1.13). Catalysed by dehydrogluconokinase: SR908_06825.
* 6-Phospho-2-dehydro-D-gluconate <=> 6-Phospho-D-gluconate. 6-Phospho-D-gluconate + NAD+ <=> 6-Phospho-2-dehydro-D-gluconate + NADH + H+ (R02032, EC 1.1.1.43). Catalysed by phosphogluconate 2-dehydrogenase: SR908_06830.
* 6-Phospho-2-dehydro-D-gluconate <=> 6-Phospho-D-gluconate. 6-Phospho-D-gluconate + NADP+ <=> 6-Phospho-2-dehydro-D-gluconate + NADPH + H+ (R02034, EC 1.1.1.43). Catalysed by phosphogluconate 2-dehydrogenase: SR908_06830.
* beta-D-Fructose 6-phosphate <=> alpha-D-Glucose 6-phosphate. alpha-D-Glucose 6-phosphate <=> beta-D-Fructose 6-phosphate (R02740, EC 5.3.1.9). Catalysed by glucose-6-phosphate isomerase: pgi.
* 2-Deoxy-D-ribose 1-phosphate <=> 2-Deoxy-D-ribose 5-phosphate (R02749, EC 5.4.2.7). Catalysed by phosphopentomutase: SR908_11525.
* 2-Deoxy-D-ribose 5-phosphate <=> D-Glyceraldehyde 3-phosphate. 2-Deoxy-D-ribose 5-phosphate <=> D-Glyceraldehyde 3-phosphate + Acetaldehyde (R01066, EC 4.1.2.4). Catalysed by deoxyribose-phosphate aldolase: deoC (SR908_11535).
* 2-Deoxy-D-ribose 5-phosphate <=> Deoxyribose. 2-Deoxy-D-ribose 5-phosphate + ADP <=> Deoxyribose + ATP (R02750, EC 2.7.1.15). Catalysed by ribokinase: SR908_00090.
* 3-Oxoacyl-[acyl-carrier protein] <=> (3R)-3-Hydroxyacyl-[acyl-carrier protein]. (3R)-3-Hydroxyacyl-[acyl-carrier protein] + NADP+ <=> 3-Oxoacyl-[acyl-carrier protein] + NADPH + H+ (R02767, EC 1.1.1.100). Catalysed by 3-oxoacyl-[acyl-carrier protein] reductase: SR908_01695, fabG.
* (3R)-3-Hydroxyacyl-[acyl-carrier protein] <=> trans-2,3-Dehydroacyl-[acyl-carrier protein]. (3R)-3-Hydroxyacyl-[acyl-carrier protein] <=> trans-2,3-Dehydroacyl-[acyl-carrier protein] + H2O (R10208, EC 4.2.1.59). Catalysed by 3-hydroxyacyl-[acyl-carrier protein] dehydratase / trans-2-decenoyl-[acyl-carrier protein] isomerase: fabA; 3-hydroxyacyl-[acyl-carrier-protein] dehydratase: fabZ.
* UDP-N-acetylmuramoyl-L-alanine <=> UDP-N-acetylmuramoyl-L-alanyl-D-glutamate. ATP + UDP-N-acetylmuramoyl-L-alanine + D-Glutamate <=> ADP + Orthophosphate + UDP-N-acetylmuramoyl-L-alanyl-D-glutamate (R02783, EC 6.3.2.9). Catalysed by UDP-N-acetylmuramoylalanine--D-glutamate ligase: murD (SR908_01865).
* UDP-N-acetylmuramoyl-L-alanyl-gamma-D-glutamyl-L-lysine <=> UDPMurNAc(oyl-L-Ala-D-gamma-Glu-L-Lys-D-Ala-D-Ala). ATP + UDP-N-acetylmuramoyl-L-alanyl-gamma-D-glutamyl-L-lysine + D-Alanyl-D-alanine <=> ADP + Orthophosphate + UDPMurNAc(oyl-L-Ala-D-gamma-Glu-L-Lys-D-Ala-D-Ala) (R04573, EC 6.3.2.10). Catalysed by UDP-N-acetylmuramoyl-tripeptide--D-alanyl-D-alanine ligase: murF.
* UDPMurNAc(oyl-L-Ala-D-gamma-Glu-L-Lys-D-Ala-D-Ala) <=> MurAc(oyl-L-Ala-D-gamma-Glu-L-Lys-D-Ala-D-Ala)-diphospho-undecaprenol. UDPMurNAc(oyl-L-Ala-D-gamma-Glu-L-Lys-D-Ala-D-Ala) + di-trans,poly-cis-Undecaprenyl phosphate <=> UMP + MurAc(oyl-L-Ala-D-gamma-Glu-L-Lys-D-Ala-D-Ala)-diphospho-undecaprenol (R05629, EC 2.7.8.13). Catalysed by phospho-N-acetylmuramoyl-pentapeptide-transferase: mraY.
* MurAc(oyl-L-Ala-D-gamma-Glu-L-Lys-D-Ala-D-Ala)-diphospho-undecaprenol <=> Undecaprenyl-diphospho-N-acetylmuramoyl-(N-acetylglucosamine)-L-alanyl-gamma-D-glutamyl-L-lysyl-D-alanyl-D-alanine. MurAc(oyl-L-Ala-D-gamma-Glu-L-Lys-D-Ala-D-Ala)-diphospho-undecaprenol + UDP-N-acetyl-alpha-D-glucosamine <=> Undecaprenyl-diphospho-N-acetylmuramoyl-(N-acetylglucosamine)-L-alanyl-gamma-D-glutamyl-L-lysyl-D-alanyl-D-alanine + UDP (R05662, EC 2.4.1.227). Catalysed by UDP-N-acetylglucosamine--N-acetylmuramyl-(pentapeptide) pyrophosphoryl-undecaprenol N-acetylglucosamine transferase: murG.
* XTP <=> Xanthosine 5'-phosphate. XTP + H2O <=> Xanthosine 5'-phosphate + Diphosphate (R02720, EC 3.6.1.66). Catalysed by XTP/dITP diphosphohydrolase: rdgB.
* D-Sorbitol <=> L-Sorbose. D-Sorbitol + FAD <=> FADH2 + L-Sorbose (R02925, EC 1.1.99.21). Catalysed by D-sorbitol/glycerol dehydrogenase (acceptor) large subunit: SR908_10730.
* Pantetheine <=> Pantetheine 4'-phosphate. ATP + Pantetheine <=> ADP + Pantetheine 4'-phosphate (R02971, EC 2.7.1.33). Catalysed by type III pantothenate kinase: SR908_09230.
* UDP-N-acetylmuramoyl-L-alanine <=> UDP-N-acetylmuramate. ATP + UDP-N-acetylmuramate + L-Alanine <=> ADP + Orthophosphate + UDP-N-acetylmuramoyl-L-alanine (R03193, EC 6.3.2.8). Catalysed by UDP-N-acetylmuramate--alanine ligase: murC (SR908_01850).
* 4-Trimethylammoniobutanal <=> 4-Trimethylammoniobutanoate. 4-Trimethylammoniobutanal + NAD+ + H2O <=> 4-Trimethylammoniobutanoate + NADH + H+ (R03283, EC 1.2.1.3). Catalysed by aldehyde dehydrogenase (NAD+): SR908_16015.
* 4-Trimethylammoniobutanoate <=> Carnitine. 4-Trimethylammoniobutanoate + 2-Oxoglutarate + Oxygen <=> Carnitine + Succinate + CO2 (R02397, EC 1.14.11.1). Catalysed by gamma-butyrobetaine dioxygenase: SR908_04770, SR908_10245.
* 2-Carboxy-2,5-dihydro-5-oxofuran-2-acetate <=> 3-Carboxy-cis,cis-muconate (R03307, EC 5.5.1.2). Catalysed by 3-carboxy-cis,cis-muconate cycloisomerase: SR908_06755.
* 3-Carboxy-cis,cis-muconate <=> 3,4-Dihydroxybenzoate. 3,4-Dihydroxybenzoate + Oxygen <=> 3-Carboxy-cis,cis-muconate (R01631, EC 1.13.11.3). Catalysed by protocatechuate 3,4-dioxygenase, alpha subunit: pcaG (SR908_06705); protocatechuate 3,4-dioxygenase, beta subunit: pcaH (SR908_06710).
* 2-Carboxy-2,5-dihydro-5-oxofuran-2-acetate <=> 2-Oxo-2,3-dihydrofuran-5-acetate. 2-Carboxy-2,5-dihydro-5-oxofuran-2-acetate <=> 2-Oxo-2,3-dihydrofuran-5-acetate + CO2 (R03470, EC 4.1.1.44). Catalysed by 3-oxoadipate enol-lactonase / 4-carboxymuconolactone decarboxylase: SR908_06735.
* 3'-AMP <=> Adenosine. 3'-AMP + H2O <=> Adenosine + Orthophosphate (R01562, EC 3.1.3.6). Catalysed by 5'/3'-nucleotidase: surE.
* 3'-UMP <=> Uridine. 3'-UMP + H2O <=> Uridine + Orthophosphate (R01877, EC 3.1.3.6). Catalysed by 5'/3'-nucleotidase: surE.
* Carbamate <=> Carbamoyl phosphate. ATP + Carbamate <=> ADP + Carbamoyl phosphate (R01395, EC 6.3.5.5). Catalysed by carbamoyl-phosphate synthase large subunit: carB; carbamoyl-phosphate synthase small subunit: carA.
* D-Allose 6-phosphate <=> D-Allulose 6-phosphate (R09030, EC 5.3.1.6). Catalysed by ribose 5-phosphate isomerase B: rpiB, SR908_06505.
* L-Selenocysteine <=> L-Alanine + Hydrogen selenide. L-Selenocysteine + Reduced acceptor <=> Hydrogen selenide + L-Alanine + Acceptor (R03599, EC 4.4.1.16). Catalysed by cysteine desulfurase / selenocysteine lyase: SR908_13885.
* Hydrogen selenide <=> Selenophosphoric acid. ATP + Hydrogen selenide + H2O <=> AMP + Selenophosphoric acid + Orthophosphate (R03595, EC 2.7.9.3). Catalysed by selenide, water dikinase: selD (SR908_10045).
* Linoleate <=> Phosphatidylcholine. Phosphatidylcholine + H2O <=> 1-Acyl-sn-glycero-3-phosphocholine + Linoleate (R07064, EC 3.1.1.4). Catalysed by phospholipase A1/A2: SR908_14560.
* Glutaminyl-tRNA <=> L-Glutamine. ATP + L-Glutamine + tRNA(Gln) <=> AMP + Diphosphate + Glutaminyl-tRNA (R03652, EC 6.1.1.18). Catalysed by glutaminyl-tRNA synthetase: SR908_01185.
* 2-Dehydro-3-deoxy-L-fuconate <=> L-Fuconate. L-Fuconate <=> 2-Dehydro-3-deoxy-L-fuconate + H2O (R03688, EC 4.2.1.68). Catalysed by L-fuconate dehydratase: SR908_16265.
* Phylloquinone <=> Phylloquinol. Phylloquinone + NADH + H+ <=> Phylloquinol + NAD+ (R03816, EC 1.6.5.2). Catalysed by NAD(P)H dehydrogenase (quinone): SR908_07325; NAD(P)H dehydrogenase (quinone): wrbA.
* Glutaminyl-tRNA <=> L-Glutamyl-tRNA(Gln). Glutaminyl-tRNA + L-Glutamate + Orthophosphate + ADP <=> L-Glutamyl-tRNA(Gln) + L-Glutamine + ATP + H2O (R03905, EC 6.3.5.7). Catalysed by aspartyl-tRNA(Asn)/glutamyl-tRNA(Gln) amidotransferase subunit A: gatA (SR908_02120), SR908_03995, SR908_07310; aspartyl-tRNA(Asn)/glutamyl-tRNA(Gln) amidotransferase subunit B: gatB (SR908_02125); aspartyl-tRNA(Asn)/glutamyl-tRNA(Gln) amidotransferase subunit C: gatC (SR908_02115).
* 3'-CMP <=> Cytidine. 3'-CMP + H2O <=> Cytidine + Orthophosphate (R02370, EC 3.1.3.6). Catalysed by 5'/3'-nucleotidase: surE.
* 2-Hydroxyglutarate <=> 2-Hydroxyglutaryl-CoA. Acetyl-CoA + 2-Hydroxyglutarate <=> Acetate + 2-Hydroxyglutaryl-CoA (R04000, EC 2.8.3.12). Catalysed by glutaconate CoA-transferase, subunit A: SR908_06750; glutaconate CoA-transferase, subunit B: SR908_06745.
* 3-Hydroxyisovaleryl-CoA <=> 3-Methylcrotonyl-CoA. 3-Hydroxyisovaleryl-CoA <=> 3-Methylcrotonyl-CoA + H2O (R04137, EC 4.2.1.17). Catalysed by 3-hydroxyacyl-CoA dehydrogenase / enoyl-CoA hydratase / 3-hydroxybutyryl-CoA epimerase / enoyl-CoA isomerase: fadB.
* alpha-D-Galactosyl-(1->4)-beta-D-galactosyl-(1->4)-beta-D-glucosyl-(1<->1)-ceramide <=> Lactosylceramide. alpha-D-Galactosyl-(1->4)-beta-D-galactosyl-(1->4)-beta-D-glucosyl-(1<->1)-ceramide + H2O <=> D-Galactose + Lactosylceramide (R03618, EC 3.2.1.22). Catalysed by alpha-galactosidase: SR908_16170.
* (2S,3S)-3-Hydroxy-2-methylbutanoyl-CoA <=> 2-Methylacetoacetyl-CoA. (2S,3S)-3-Hydroxy-2-methylbutanoyl-CoA + NAD+ <=> 2-Methylacetoacetyl-CoA + NADH + H+ (R04203, EC 1.1.1.35). Catalysed by 3-hydroxyacyl-CoA dehydrogenase / enoyl-CoA hydratase / 3-hydroxybutyryl-CoA epimerase / enoyl-CoA isomerase: fadB.
* (2S,3S)-3-Hydroxy-2-methylbutanoyl-CoA <=> 2-Methylbut-2-enoyl-CoA. (2S,3S)-3-Hydroxy-2-methylbutanoyl-CoA <=> 2-Methylbut-2-enoyl-CoA + H2O (R04204, EC 4.2.1.17). Catalysed by 3-hydroxyacyl-CoA dehydrogenase / enoyl-CoA hydratase / 3-hydroxybutyryl-CoA epimerase / enoyl-CoA isomerase: fadB.
* 2-Hydroxy-2-hydropyrone-4,6-dicarboxylate <=> 2-Pyrone-4,6-dicarboxylate. 2-Hydroxy-2-hydropyrone-4,6-dicarboxylate + NAD+ <=> 2-Pyrone-4,6-dicarboxylate + NADH + H+ (R04278, EC 1.1.1.312). Catalysed by 2-hydroxy-4-carboxymuconate semialdehyde hemiacetal dehydrogenase: SR908_06775.
* 2-Hydroxy-2-hydropyrone-4,6-dicarboxylate <=> 2-Pyrone-4,6-dicarboxylate. 2-Hydroxy-2-hydropyrone-4,6-dicarboxylate + NADP+ <=> 2-Pyrone-4,6-dicarboxylate + NADPH + H+ (R04279, EC 1.1.1.312). Catalysed by 2-hydroxy-4-carboxymuconate semialdehyde hemiacetal dehydrogenase: SR908_06775.
* trans-3-Hydroxy-L-proline <=> 1-Pyrroline-2-carboxylate. trans-3-Hydroxy-L-proline <=> 1-Pyrroline-2-carboxylate + H2O (R04374, EC 4.2.1.77). Catalysed by trans-L-3-hydroxyproline dehydratase: SR908_02475.
* 5-Hydroxyindoleacetaldehyde <=> 5-Hydroxyindoleacetate. 5-Hydroxyindoleacetaldehyde + NAD+ + H2O <=> 5-Hydroxyindoleacetate + H+ + NADH (R04903, EC 1.2.1.3). Catalysed by aldehyde dehydrogenase (NAD+): SR908_16015.
* L-Selenocystathionine <=> Selenohomocysteine. L-Selenocystathionine + H2O <=> Selenohomocysteine + Ammonia + Pyruvate (R04941, EC 4.4.1.13). Catalysed by cysteine-S-conjugate beta-lyase: SR908_06130.
* Selenohomocysteine <=> L-Selenomethionine. Selenohomocysteine + 5-Methyltetrahydropteroyltri-L-glutamate <=> L-Selenomethionine + Tetrahydropteroyltri-L-glutamate (R09365, EC 2.1.1.13, 2.1.1.14). Catalysed by 5-methyltetrahydrofolate--homocysteine methyltransferase: metH; 5-methyltetrahydropteroyltriglutamate--homocysteine methyltransferase: metE.
* L-Selenomethionine <=> Selenomethionyl-tRNA(Met). ATP + L-Selenomethionine + tRNA(Met) <=> AMP + Diphosphate + Selenomethionyl-tRNA(Met) (R04773, EC 6.1.1.10). Catalysed by methionyl-tRNA synthetase: metG (SR908_01505).
* Guanosine 3'-phosphate <=> Guanosine. Guanosine 3'-phosphate + H2O <=> Guanosine + Orthophosphate (R02148, EC 3.1.3.6). Catalysed by 5'/3'-nucleotidase: surE.
* trans-3-Chloroacrylic acid <=> trans-3-Chloroallyl aldehyde. trans-3-Chloroallyl aldehyde + H2O <=> trans-3-Chloroacrylic acid + 2 H+ (R05237, EC 1.2.1.3). Catalysed by aldehyde dehydrogenase (NAD+): SR908_16015.
* trans-3-Chloroallyl aldehyde <=> trans-3-Chloro-2-propene-1-ol. trans-3-Chloro-2-propene-1-ol + NAD+ <=> trans-3-Chloroallyl aldehyde + NADH + H+ (R05233, EC 1.1.1.1). Catalysed by S-(hydroxymethyl)glutathione dehydrogenase / alcohol dehydrogenase: SR908_12420; alcohol dehydrogenase, propanol-preferring: adhP.
* cis-3-Chloroacrylic acid <=> cis-3-Chloroallyl aldehyde. cis-3-Chloroallyl aldehyde + H2O <=> cis-3-Chloroacrylic acid + 2 H+ (R05238, EC 1.2.1.3). Catalysed by aldehyde dehydrogenase (NAD+): SR908_16015.
* cis-3-Chloroallyl aldehyde <=> cis-3-Chloro-2-propene-1-ol. cis-3-Chloro-2-propene-1-ol + NAD+ <=> cis-3-Chloroallyl aldehyde + NADH + H+ (R05234, EC 1.1.1.1). Catalysed by S-(hydroxymethyl)glutathione dehydrogenase / alcohol dehydrogenase: SR908_12420; alcohol dehydrogenase, propanol-preferring: adhP.
* Chloroacetic acid <=> Chloroacetaldehyde. Chloroacetaldehyde + NAD+ + H2O <=> Chloroacetic acid + NADH + H+ (R05286, EC 1.2.1.3). Catalysed by aldehyde dehydrogenase (NAD+): SR908_16015.
* Chloroacetic acid <=> Glycolate. Chloroacetic acid + H2O <=> Glycolate + Hydrochloric acid (R05287, EC 3.8.1.2). Catalysed by 2-haloacid dehalogenase: SR908_04320.
* cis-2-Chloro-4-carboxymethylenebut-2-en-1,4-olide <=> 2-Chloromaleylacetate. cis-2-Chloro-4-carboxymethylenebut-2-en-1,4-olide + H2O <=> 2-Chloromaleylacetate (R05511, EC 3.1.1.45). Catalysed by carboxymethylenebutenolidase: SR908_04165, SR908_13825.
* L-Allothreonine <=> Glycine. L-Allothreonine <=> Glycine + Acetaldehyde (R06171, EC 4.1.2.48). Catalysed by threonine aldolase: SR908_11885.
* (R,R)-Tartaric acid <=> 2-Hydroxy-3-oxosuccinate. (R,R)-Tartaric acid + NAD+ <=> 2-Hydroxy-3-oxosuccinate + NADH + H+ (R06180, EC 1.1.1.93). Catalysed by tartrate dehydrogenase/decarboxylase / D-malate dehydrogenase: SR908_04790.
* 1-(1-Alkenyl)-sn-glycero-3-phosphoethanolamine <=> O-1-Alk-1-enyl-2-acyl-sn-glycero-3-phosphoethanolamine. O-1-Alk-1-enyl-2-acyl-sn-glycero-3-phosphoethanolamine + H2O <=> 1-(1-Alkenyl)-sn-glycero-3-phosphoethanolamine + Carboxylate (R07379, EC 3.1.1.4). Catalysed by phospholipase A1/A2: SR908_14560.
* 2-Fluorobenzoate <=> 2-Fluorocyclohexadiene-cis,cis-1,2-diol-1-carboxylate. 2-Fluorobenzoate + NADH + H+ + Oxygen <=> 2-Fluorocyclohexadiene-cis,cis-1,2-diol-1-carboxylate + NAD+ (R08100, EC 1.14.12.10). Catalysed by benzoate/toluate 1,2-dioxygenase subunit alpha: SR908_06650; benzoate/toluate 1,2-dioxygenase subunit beta: SR908_06610, benB; benzoate/toluate 1,2-dioxygenase reductase component: benC.
* 3-Fluorobenzoate <=> 5-Fluorocyclohexadiene-cis,cis-1,2-diol-1-carboxylate. 3-Fluorobenzoate + NADH + H+ + Oxygen <=> 5-Fluorocyclohexadiene-cis,cis-1,2-diol-1-carboxylate + NAD+ (R08109, EC 1.14.12.10). Catalysed by benzoate/toluate 1,2-dioxygenase subunit alpha: SR908_06650; benzoate/toluate 1,2-dioxygenase subunit beta: SR908_06610, benB; benzoate/toluate 1,2-dioxygenase reductase component: benC.
* 5-Fluorocyclohexadiene-cis,cis-1,2-diol-1-carboxylate <=> 4-Fluorocatechol. 5-Fluorocyclohexadiene-cis,cis-1,2-diol-1-carboxylate + NAD+ <=> 4-Fluorocatechol + NADH + CO2 + H+ (R08112, EC 1.3.1.25). Catalysed by dihydroxycyclohexadiene carboxylate dehydrogenase: benD.
* 4-Fluorocatechol <=> 3-Fluoro-cis,cis-muconate. 4-Fluorocatechol + Oxygen <=> 3-Fluoro-cis,cis-muconate (R08115, EC 1.13.11.1). Catalysed by catechol 1,2-dioxygenase: catA.
* 3-Fluoro-cis,cis-muconate <=> 4-Fluoromuconolactone (R08116, EC 5.5.1.1). Catalysed by muconate cycloisomerase: SR908_06665.
* 4-Fluoromuconolactone <=> 2-Maleylacetate. 4-Fluoromuconolactone + H2O <=> 2-Maleylacetate + Hydrofluoric acid (R08121, EC 3.1.1.45). Catalysed by carboxymethylenebutenolidase: SR908_04165, SR908_13825.
* 4-Fluorobenzoate <=> 4-Fluorocyclohexadiene-cis,cis-1,2-diol-1-carboxylate. 4-Fluorobenzoate + NADH + H+ + Oxygen <=> 4-Fluorocyclohexadiene-cis,cis-1,2-diol-1-carboxylate + NAD+ (R08110, EC 1.14.12.10). Catalysed by benzoate/toluate 1,2-dioxygenase subunit alpha: SR908_06650; benzoate/toluate 1,2-dioxygenase subunit beta: SR908_06610, benB; benzoate/toluate 1,2-dioxygenase reductase component: benC.
* 4-Fluorocyclohexadiene-cis,cis-1,2-diol-1-carboxylate <=> 4-Fluorocatechol. 4-Fluorocyclohexadiene-cis,cis-1,2-diol-1-carboxylate + NAD+ <=> 4-Fluorocatechol + NADH + CO2 + H+ (R08113, EC 1.3.1.25). Catalysed by dihydroxycyclohexadiene carboxylate dehydrogenase: benD.
* 1D-chiro-Inositol <=> 1-Keto-D-chiro-inositol. 1D-chiro-Inositol + NAD+ <=> 1-Keto-D-chiro-inositol + NADH + H+ (R09951, EC 1.1.1.369). Catalysed by myo-inositol 2-dehydrogenase / D-chiro-inositol 1-dehydrogenase: SR908_11580.
* 1-Keto-D-chiro-inositol <=> 2,4,6/3,5-Pentahydroxycyclohexanone (R09952, EC 5.3.99.11). Catalysed by 2-keto-myo-inositol isomerase: SR908_11590.
* 2-Furoate <=> 2-Furoyl-CoA. ATP + 2-Furoate + CoA <=> AMP + Diphosphate + 2-Furoyl-CoA (R02986, EC 6.2.1.31). Catalysed by 2-furoate---CoA ligase: SR908_03300.
* 2-Dehydro-3-deoxy-L-fuconate <=> 2,4-Diketo-3-deoxy-L-fuconate. 2-Dehydro-3-deoxy-L-fuconate + NAD+ <=> 2,4-Diketo-3-deoxy-L-fuconate + NADH + H+ (R10690, EC 1.1.1.434). Catalysed by 2-dehydro-3-deoxy-L-fuconate 4-dehydrogenase: SR908_16235.
* (S)-2-Aminobutanoate <=> 2-Oxobutanoate. (S)-2-Aminobutanoate + 2-Oxoglutarate <=> 2-Oxobutanoate + L-Glutamate (R10991, EC 2.6.1.42). Catalysed by branched-chain amino acid aminotransferase: SR908_05595.
* (S)-2-Aminobutanoate <=> gamma-L-Glutamyl-L-2-aminobutyrate. ATP + L-Glutamate + (S)-2-Aminobutanoate <=> ADP + Orthophosphate + gamma-L-Glutamyl-L-2-aminobutyrate (R10993, EC 6.3.2.2). Catalysed by glutamate---cysteine ligase: gshA.
* gamma-L-Glutamyl-L-2-aminobutyrate <=> Ophthalmate. ATP + gamma-L-Glutamyl-L-2-aminobutyrate + Glycine <=> ADP + Orthophosphate + Ophthalmate (R10994, EC 6.3.2.3). Catalysed by glutathione synthase: gshB.
* H. pylori KDO2-lipid IVA <=> Stearoyl-KDO2-lipid IVA. Octadecanoyl-[acyl-carrier protein] + H. pylori KDO2-lipid IVA <=> Stearoyl-KDO2-lipid IVA + Acyl-carrier protein (R12193, EC 2.3.1.-). Catalysed by Kdo2-lipid IVA lauroyltransferase/acyltransferase: lpxL, SR908_12315.
* Acyl-[acyl-carrier protein] <=> Acyl phosphate. Acyl-[acyl-carrier protein] + Orthophosphate <=> Acyl phosphate + Acyl-carrier protein (R12240, EC 2.3.1.274). Catalysed by phosphate acyltransferase: plsX (SR908_15365).
* Acyl-[acyl-carrier protein] + Malonyl-[acyl-carrier protein] <=> 3-Oxoacyl-[acyl-carrier protein] + CO2 + Acyl-carrier protein (R02768, EC 2.3.1.179, 2.3.1.41). Catalysed by 3-oxoacyl-[acyl-carrier-protein] synthase I: SR908_04715, fabB; 3-oxoacyl-[acyl-carrier-protein] synthase II: fabF.

Other genes on the map
* atpB (SR908_08380): F-type H+-transporting ATPase subunit a [K02108]
* atpE (SR908_08375): F-type H+-transporting ATPase subunit c [K02110]
* atpA (SR908_08360): F0F1 ATP synthase subunit alpha [K02111; EC 7.1.2.2, 7.2.2.1]
* atpD (SR908_08350): F0F1 ATP synthase subunit beta [K02112; EC 7.1.2.2, 7.2.2.1]
* atpG (SR908_08355): F-type H+-transporting ATPase subunit gamma [K02115]
* cyoC (SR908_12270): cytochrome o ubiquinol oxidase subunit III [K02299]
* cyoD (SR908_12275): cytochrome o ubiquinol oxidase subunit IV [K02300]
* waaF (SR908_08550): lipopolysaccharide heptosyltransferase II [K02843; EC 2.4.99.24]
* SR908_15920: O-antigen ligase family protein [K02847; EC 2.4.99.26]
* SR908_01885: penicillin-binding protein 2 [K03587; EC 3.4.16.4]
* mtgA (SR908_12625): monofunctional biosynthetic peptidoglycan transglycosylase [K03814; EC 2.4.99.28]
* SR908_02395: NAD(P)/FAD-dependent oxidoreductase [K03885; EC 1.6.5.9]
* SR908_10555: penicillin-binding protein 1A [K05366; EC 2.4.99.28, 3.4.16.4]
* mrdA (SR908_15100): penicillin-binding protein 2 [K05515; EC 3.4.16.4]
* SR908_07315: D-alanyl-D-alanine carboxypeptidase [K07258; EC 3.4.16.4]
* SR908_15120: D-alanyl-D-alanine carboxypeptidase family protein [K07258; EC 3.4.16.4]
* dacB (SR908_05655): D-alanyl-D-alanine carboxypeptidase/D-alanyl-D-alanine-endopeptidase [K07259; EC 3.4.16.4, 3.4.21.-]
* SR908_11340: AGE family epimerase/isomerase [K18479; EC 5.3.1.31]

Name of this pathway: Metabolic pathways - Chromohalobacter canadensis
KEGG pathway ccag01100

Modules complete in this genome
* Valine/isoleucine biosynthesis, pyruvate => valine / 2-oxobutanoate => isoleucine (M00019)
* Serine biosynthesis, glycerate-3P => serine (M00020)
* Shikimate pathway, phosphoenolpyruvate + erythrose-4P => chorismate (M00022)
* Tryptophan biosynthesis, chorismate => tryptophan (M00023)
* Riboflavin biosynthesis, plants and bacteria, GTP => riboflavin/FMN/FAD (M00125)
* Tetrahydrofolate biosynthesis, GTP => THF (M00126)
* Histidine biosynthesis, PRPP => histidine (M00026)
* Ornithine biosynthesis, glutamate => ornithine (M00028)
* Pyrimidine degradation, uracil => beta-alanine, thymine => 3-aminoisobutanoate (M00046)
* De novo purine biosynthesis, PRPP + glutamine => IMP (M00048)
* Adenine ribonucleotide biosynthesis, IMP => ADP,ATP (M00049)
* Guanine ribonucleotide biosynthesis, IMP => GDP,GTP (M00050)
* Pyrimidine ribonucleotide biosynthesis, UMP => UDP/UTP,CDP/CTP (M00052)
* Ectoine biosynthesis, aspartate => ectoine (M00033)
* Deoxyribonucleotide biosynthesis, ADP/GDP/CDP/UDP => dATP/dGTP/dCTP/dUTP (M00053)
* beta-Oxidation, acyl-CoA synthesis (M00086)
* CMP-KDO biosynthesis, ribulose-5P => CMP-KDO (M00063)
* ADP-LDmanHep biosynthesis, sedoheptulose-7P => ADP-LDmanHep (M00064)
* Histidine degradation, histidine => N-formiminoglutamate => glutamate (M00045)
* NADH:quinone oxidoreductase, prokaryotes (M00144)
* Succinate dehydrogenase, prokaryotes (M00149)
* Citrate cycle, first carbon oxidation, oxaloacetate => 2-oxoglutarate (M00010)
* Citrate cycle, second carbon oxidation, 2-oxoglutarate => oxaloacetate (M00011)
* Glycolysis, core module involving three-carbon compounds (M00002)
* Pentose phosphate pathway (Pentose phosphate cycle) (M00004)
* PRPP biosynthesis, ribose-5P => PRPP (M00005)
* Pentose phosphate pathway, oxidative phase, glucose-6P => ribulose-5P (M00006)
* Glycolysis (Embden-Meyerhof pathway), glucose => pyruvate (M00001)
* Ubiquinone biosynthesis, prokaryotes, chorismate (+ polyprenyl-PP) => ubiquinol (M00117)
* Glutathione biosynthesis, glutamate => glutathione (M00118)
* Pentose phosphate pathway, non-oxidative phase, fructose-6P => ribose-5P (M00007)
* Entner-Doudoroff pathway, glucose-6P => glyceraldehyde-3P + pyruvate (M00008)
* Citrate cycle (TCA cycle, Krebs cycle) (M00009)
* Proline biosynthesis, glutamate => proline (M00015)
* Lysine biosynthesis, succinyl-DAP pathway, aspartate => lysine (M00016)
* Threonine biosynthesis, aspartate => homoserine => threonine (M00018)
* Coenzyme A biosynthesis, pantothenate => CoA (M00120)
* Heme biosynthesis, plants and bacteria, glutamate => heme (M00121)
* Biotin biosynthesis, pimeloyl-ACP/CoA => biotin (M00123)
* Pyridoxal phosphate biosynthesis, erythrose-4P => pyridoxal-P (M00124)
* Assimilatory sulfate reduction, sulfate => H2S (M00176)
* UDP-Glc biosynthesis, Glc => UDP-Glc (M00549)
* Galactonate degradation, De Ley-Doudoroff pathway, galactonate => glycerate-3P (M00552)
* Betaine biosynthesis, choline => betaine (M00555)
* Glycine cleavage system (M00621)
* Cytochrome o ubiquinol oxidase (M00417)
* Dissimilatory nitrate reduction, nitrate => ammonia (M00530)
* Benzoate degradation, benzoate => catechol / methylbenzoate => methylcatechol (M00551)
* Catechol ortho-cleavage, catechol => 3-oxoadipate (M00568)
* Isoleucine biosynthesis, threonine => 2-oxobutanoate => isoleucine (M00570)
* F-type ATPase, prokaryotes and chloroplasts (M00157)
* Leucine biosynthesis, 2-oxoisovalerate => 2-oxoisocaproate (M00432)
* Fatty acid biosynthesis, initiation (M00082)
* Fatty acid biosynthesis, elongation (M00083)
* Pyruvate oxidation, pyruvate => acetyl-CoA (M00307)
* beta-Oxidation (M00087)
* Phosphatidylcholine (PC) biosynthesis, PE => PC (M00091)
* Phosphatidylethanolamine (PE) biosynthesis, PA => PS => PE (M00093)
* Arginine biosynthesis, ornithine => arginine (M00844)
* Siroheme biosynthesis, glutamyl-tRNA => siroheme (M00846)
* dTDP-L-Rha biosynthesis, Glc-1P => dTDP-L-Rha (M00793)
* Lipoic acid biosynthesis, plants and bacteria, octanoyl-ACP => dihydrolipoyl-E2/H (M00881)
* Molybdenum cofactor biosynthesis, GTP => molybdenum cofactor (M00880)
* Pyrimidine deoxyribonucleotide biosynthesis, UDP => dTTP (M00938)
* Betaine degradation, bacteria, betaine => pyruvate (M00975)
* Hydroxyproline degradation, trans-4-hydroxy-L-proline => 2-oxoglutarate (M00948)
* Proline degradation, proline => glutamate (M00970)
* Guanine ribonucleotide degradation, GMP => Urate (M00959)
* UDP-GlcNAc biosynthesis, prokaryotes, Fru-6P => UDP-GlcNAc (M00909)
* Adenine ribonucleotide degradation, AMP => Urate (M00958)
* Ectoine degradation, ectoine => aspartate (M00919)
* UDP-MurNAc biosynthesis, Fru-6P => UDP-MurNAc (M00995)
* Achromobactin biosynthesis, serine + citrate => achromobactin (M01058)
* UDP-GlcA/GalA biosynthesis, UDP-Glc => UDP-GlcA => UDP-GalA (M00999)
* UDP-MurNAc biosynthesis, anhMurNAc => UDP-MurNAc (M00996)
* Methylcitrate cycle (M00982)

Related pathways
* Glycolysis / Gluconeogenesis; Citrate cycle (TCA cycle); Pentose phosphate pathway; Pentose and glucuronate interconversions; Fructose and mannose metabolism; Galactose metabolism; Ascorbate and aldarate metabolism; Fatty acid biosynthesis; Fatty acid degradation; Mycolic acid biosynthesis; Ubiquinone and other terpenoid-quinone biosynthesis; Oxidative phosphorylation; Arginine biosynthesis; Purine metabolism; Pyrimidine metabolism; Alanine, aspartate and glutamate metabolism; Glycine, serine and threonine metabolism; Monobactam biosynthesis; Cysteine and methionine metabolism; Valine, leucine and isoleucine degradation; Valine, leucine and isoleucine biosynthesis; Lysine biosynthesis; Lysine degradation; Arginine and proline metabolism; Carbapenem biosynthesis; Histidine metabolism; Tyrosine metabolism; Phenylalanine metabolism; Chlorocyclohexane and chlorobenzene degradation; Benzoate degradation; Fluorobenzoate degradation; Tryptophan metabolism; Phenylalanine, tyrosine and tryptophan biosynthesis; Novobiocin biosynthesis; Phenazine biosynthesis; beta-Alanine metabolism; Taurine and hypotaurine metabolism; Selenocompound metabolism; Cyanoamino acid metabolism; D-Amino acid metabolism; Glutathione metabolism; Starch and sucrose metabolism; Amino sugar and nucleotide sugar metabolism; Streptomycin biosynthesis; Polyketide sugar unit biosynthesis; Acarbose and validamycin biosynthesis; Lipopolysaccharide biosynthesis; Biosynthesis of various nucleotide sugars; Exopolysaccharide biosynthesis; Peptidoglycan biosynthesis; Teichoic acid biosynthesis; Glycerolipid metabolism; Inositol phosphate metabolism; Glycerophospholipid metabolism; Ether lipid metabolism; alpha-Linolenic acid metabolism; Sphingolipid metabolism; Pyruvate metabolism; Xylene degradation; Toluene degradation; Polycyclic aromatic hydrocarbon degradation; Chloroalkane and chloroalkene degradation; Naphthalene degradation; Aminobenzoate degradation; Glyoxylate and dicarboxylate metabolism; Nitrotoluene degradation; Propanoate metabolism; Styrene degradation; Butanoate metabolism; C5-Branched dibasic acid metabolism; One carbon pool by folate; Methane metabolism; Carbon fixation by Calvin cycle; Other carbon fixation pathways; Thiamine metabolism; Riboflavin metabolism; Vitamin B6 metabolism; Nicotinate and nicotinamide metabolism; Pantothenate and CoA biosynthesis; Biotin metabolism; Lipoic acid metabolism; Folate biosynthesis; Porphyrin metabolism; Terpenoid backbone biosynthesis; Pinene, camphor and geraniol degradation; Nitrogen metabolism; Sulfur metabolism; Caprolactam degradation; Biosynthesis of various siderophores; Steroid degradation; Biosynthesis of various alkaloids; Biosynthesis of various plant secondary metabolites; Biosynthesis of unsaturated fatty acids
